ModelinRefCondition_ahdt (SystemsBioinformatics/cbmpy): Methionine Metabolism
Organism: an organism or community that the file does not name
5 reactions.
The model file names no subsystems; reactions are grouped by the subsystem or pathway that their identifiers have in BiGG, VMH, KEGG or MetaCyc, so a group may be only a fragment of its pathway.

1. homoserine O-trans-acetylase, EC 2.3.1.31
   Acetyl-CoA + L-Homoserine → CoA + O Acetyl L homoserine  (cytosol)

2. adenosylhomocysteinase, EC 3.3.1.1
   H2O + S-Adenosyl-L-homocysteine → Adenosine + L-Homocysteine  (cytosol)

3. methionine synthase irreversible, EC 2.1.1.13
   L-Homocysteine + 5-Methyltetrahydrofolate → H+ + 5,6,7,8-Tetrahydrofolate + L-Methionine  (cytosol)

4. methionine adenosyltransferase, EC 2.5.1.6
   ATP + H2O + L-Methionine → Diphosphate + Phosphate + S-Adenosyl-L-methionine  (cytosol)

5. cystathionine b-lyase, EC 4.4.1.8
   H2O + L-Cystathionine → Pyruvate + L-Homocysteine + Ammonium  (cytosol)